One subsystem of paerophilum (SophiaSantos/DesignOptimizationMicrobialCommunities), a genome-scale metabolic model of an organism or community that the file does not name: 9 reactions.
The model file names no subsystems; reactions are grouped by the subsystem or pathway that their identifiers have in BiGG, VMH, KEGG or MetaCyc, so a group may be only a fragment of its pathway.

- (S)-3-Hydroxy-3-methylglutaryl-CoA + 2 NADPH + 2 H+ → (R)-Mevalonate + 2 NADP+ + CoA in the cytoplasmic. (S)-3-Hydroxy-3-methylglutaryl-CoA + 2 NADPH + 2 H+ => (R)-Mevalonate + CoA + 2 NADP+, no gene assigned.
- (R)-Mevalonate + ATP ⇌ (R)-5-Phosphomevalonate + ADP in the cytoplasmic. ATP + (R)-Mevalonate <=> ADP + (R)-5-Phosphomevalonate, no gene assigned.
- (R)-5-Phosphomevalonate + ATP ⇌ ADP + (R)-5-Diphosphomevalonate in the cytoplasmic. ATP + (R)-5-Phosphomevalonate <=> ADP + (R)-5-Diphosphomevalonate, no gene assigned.
- (R)-5-Diphosphomevalonate + ATP → ADP + Isopentenyl diphosphate + CO2 + Orthophosphate in the cytoplasmic. ATP + (R)-5-Diphosphomevalonate => ADP + Orthophosphate + Isopentenyl diphosphate + CO2, no gene assigned.
- Geranyl diphosphate + Isopentenyl diphosphate → Diphosphate + trans,trans-Farnesyl diphosphate in the cytoplasmic. Geranyl diphosphate + Isopentenyl diphosphate => Diphosphate + trans,trans-Farnesyl diphosphate, no gene assigned.
- Isopentenyl diphosphate + trans,trans-Farnesyl diphosphate → Diphosphate + Geranylgeranyl diphosphate in the cytoplasmic. trans,trans-Farnesyl diphosphate + Isopentenyl diphosphate => Diphosphate + Geranylgeranyl diphosphate, no gene assigned.
- Geranylgeranyl diphosphate + 7 Isopentenyl diphosphate → tritrans,heptacis-Undecaprenyl diphosphate + 7 Diphosphate in the cytoplasmic. Geranylgeranyl diphosphate + 7 Isopentenyl diphosphate => 7 Diphosphate + tritrans,heptacis-Undecaprenyl diphosphate, no gene assigned.
- Isopentenyl diphosphate ⇌ Dimethylallyl diphosphate in the cytoplasmic. Isopentenyl diphosphate <=> Dimethylallyl diphosphate, no gene assigned.
- Dimethylallyl diphosphate + Isopentenyl diphosphate → Geranyl diphosphate + Diphosphate in the cytoplasmic. Dimethylallyl diphosphate + Isopentenyl diphosphate => Diphosphate + Geranyl diphosphate, no gene assigned.

Subsystem: Terpenoid backbone biosynthesis